Dyadobacter_sp_SG02 (AuReMe/HoloInteract): 5-methylbenzimidazolyl adenosylcobamide biosynthesis from adenosylcobinamide-GDP
Organism: Dyadobacter sp. SG02
3 reactions and 3 genes.

- β-nicotinate D-ribonucleotide + 5-methylbenzimidazole → 5-methylbenzimidazole ribotide phosphate + nicotinate + H+ in the cytosol. nicotinate-nucleotide--dimethylbenzimidazole phosphoribosyltransferase, encoded by BMW93_RS00110.
- adenosylcobinamide-GDP + 5-methylbenzimidazole ribotide phosphate → Coα-[α-(5-methylbenzimidazolyl)]-Coβ-adenosylcobamide 5'-phosphate + GMP + H+ in the cytosol. adenosylcobinamide-GDP ribazoletransferase, encoded by BMW93_RS00105.
- Coα-[α-(5-methylbenzimidazolyl)]-Coβ-adenosylcobamide 5'-phosphate + H2O → Coα-[α-(5-methylbenzimidazolyl)]-Coβ-adenosylcobamide + phosphate in the cytosol. alpha-ribazole phosphatase family protein, encoded by BMW93_RS00100.

Genes: BMW93_RS00110, BMW93_RS00105, BMW93_RS00100